Cholesterol metabolism in Escherichia coli KTE182
Subsystem of AGORA2 Escherichia coli KTE182, a genome-scale metabolic model of Escherichia coli KTE182, version 2.01. It holds 5 reactions and 4 genes.

1. Dimethylallyltranstransferase, EC 2.5.1.1
   Dimethylallyl diphosphate + Isopentenyl diphosphate → Geranyl diphosphate + Diphosphate  (cytosol)
   Genes: A13A_RS17925 and A13A_RS02895 and unknown genes
   Rhea 22411; KEGG R01658; MetaNetX MNXR97512

2. Geranyltranstransferase, EC 2.5.1.10
   Geranyl diphosphate + Isopentenyl diphosphate → Farnesyl diphosphate + Diphosphate  (cytosol)
   Genes: (A13A_RS17925 and unknown gene and A13A_RS02895 and unknown gene) or A13A_RS17925
   Rhea 19364; KEGG R02003; MetaNetX MNXR99634

3. Farnesyltranstransferase, EC 2.5.1.29
   Farnesyl diphosphate + Isopentenyl diphosphate → 2-trans,6-trans,10-trans-geranylgeranyl diphosphate(3-) + Diphosphate  (cytosol)
   Genes: A13A_RS02895
   MetaNetX MNXR55435

4. Farnesyltranstransferase (Trans, Trans, Cis-Geranylgeranyl Diphosphate-Generating), EC 2.5.1.-
   Farnesyl diphosphate + Isopentenyl diphosphate → Diphosphate + trans,trans,cis-Geranylgeranyl diphosphate  (cytosol)
   Genes: A13A_RS20275
   MetaNetX MNXR99666

5. Squalene epoxidase (nad[c])
   proton + Nicotinamide adenine dinucleotide - reduced + O2 + squalene → (S)-2,3-epoxysqualene + Water + Nicotinamide adenine dinucleotide  (cytosol)
   Genes: WP_001540292.1
   MetaNetX MNXR4898

Genes: A13A_RS17925, A13A_RS02895, A13A_RS20275, WP_001540292.1